Lactobacillus pentosus strain SLC13 (Tjmoutinho/Lactobacillus): Galactose metabolism
Organism: Lactiplantibacillus pentosus
20 reactions and 22 genes.
The model file names no subsystems; reactions are grouped by the subsystem or pathway that their identifiers have in BiGG, VMH, KEGG or MetaCyc, so a group may be only a fragment of its pathway.

- H2O + Galactinol <-> Galactose + L-Inositol in the cytosol. 3-O-alpha-D-Galactosyl-1D-myo-inositol galactohydrolase (EC 3.2.1.22), encoded by 1589_._15_._peg_._2223.
- H2O + Epimelibiose <-> Galactose + D-Mannose in the cytosol. Epimelibiose galactohydrolase (EC 3.2.1.22), encoded by 1589_._15_._peg_._2223.
- H2O + Melibiose <-> D-Glucose + Galactose in the cytosol. melibiose galactohydrolase (EC 3.2.1.22), encoded by (1589_._15_._peg_._1550 or 1589_._15_._peg_._1918) or 1589_._15_._peg_._2223.
- H2O + Galactosylglycerol <-> Glycerol + Galactose in the cytosol. Galactosylglycerol galactohydrolase (EC 3.2.1.22), encoded by 1589_._15_._peg_._2223.
- ATP + Galactose <-> ADP + H+ + D-Galactose 1-phosphate in the cytosol. ATP:D-galactose 1-phosphotransferase (EC 2.7.1.6), encoded by 1589_._15_._peg_._1921.
- UTP + D-Galactose 1-phosphate <-> PPi + UDP-galactose in the cytosol. UTP:alpha-D-galactose-1-phosphate uridylyltransferase (EC 2.7.7.10), encoded by 1589_._15_._peg_._1924 or 1589_._15_._peg_._26.
- UDP-glucose <-> UDP-galactose in the cytosol. UDPglucose 4-epimerase (EC 5.1.3.2), encoded by 1589_._15_._peg_._1065 or 1589_._15_._peg_._1923 or 1589_._15_._peg_._3144 or 1589_._15_._peg_._608 or 1589_._15_._peg_._609.
- UDP-galactose <-> UDP-D-galacto-1,4-furanose in the cytosol. UDP-D-galactopyranose furanomutase (EC 5.4.99.9), encoded by 1589_._15_._peg_._586.
- H2O + Melibiitol <-> Galactose + Sorbitol in the cytosol. Melibiitol galactohydrolase (EC 3.2.1.22), encoded by 1589_._15_._peg_._2223.
- D-Galactonate -> H2O + 2-Dehydro-3-deoxy-D-galactonate in the cytosol. D-Galactonate hydro-lyase (EC 4.2.1.6), encoded by 1589_._15_._peg_._2136 or 1589_._15_._peg_._2136.
- 6-Phospho-D-galactose <-> D-Tagatose 6-phosphate in the cytosol. D-Galactose 6-phosphate ketol-isomerase (EC 5.3.1.26), encoded by 1589_._15_._peg_._1784.
- UTP + D-Tagatose 6-phosphate <-> UDP + H+ + D-Tagatose 1,6-biphosphate in the cytosol. UTP:D-Tagatose 6-phosphate 1-phosphotransferase (EC 2.7.1.11), encoded by 1589_._15_._peg_._483 or 1589_._15_._peg_._793.
- CTP + D-Tagatose 6-phosphate <-> H+ + CDP + D-Tagatose 1,6-biphosphate in the cytosol. CTP:D-Tagatose 6-phosphate 1-phosphotransferase (EC 2.7.1.11), encoded by 1589_._15_._peg_._483 or 1589_._15_._peg_._793.
- ATP + D-Tagatose 6-phosphate <-> ADP + H+ + D-Tagatose 1,6-biphosphate in the cytosol. ATP:D-tagatose-6-phosphate 1-phosphotransferase (EC 2.7.1.11, 2.7.1.144, 2.7.1.56), encoded by 1589_._15_._peg_._3158 or 1589_._15_._peg_._3342 or (1589_._15_._peg_._483 or 1589_._15_._peg_._793) or 1589_._15_._peg_._1921.
- ITP + D-Tagatose 6-phosphate <-> H+ + IDP + D-Tagatose 1,6-biphosphate in the cytosol. ITP:D-Tagatose 6-phosphate 1-phosphotransferase (EC 2.7.1.11), encoded by 1589_._15_._peg_._483 or 1589_._15_._peg_._793.
- H2O + Stachyose -> Galactose + Melitose in the cytosol. a-galactosidase (stachyose) (EC 3.2.1.22), encoded by (1589_._15_._peg_._1550 or 1589_._15_._peg_._1918) or 1589_._15_._peg_._2223.
- H2O + Melitose -> Sucrose + Galactose in the cytosol. Raffinose galactohydrolase (EC 3.2.1.22), encoded by (1589_._15_._peg_._1550 or 1589_._15_._peg_._1918) or 1589_._15_._peg_._2223.
- H2O + Sucrose -> D-Glucose + D-Fructose in the cytosol. sucrose glucohydrolase (EC 3.2.1.10, 3.2.1.20, 3.2.1.48), encoded by 1589_._15_._peg_._1542 or 1589_._15_._peg_._1546 or 1589_._15_._peg_._1563.
- 2-Dehydro-3-deoxy-D-galactonate 6-phosphate <-> Pyruvate + Glyceraldehyde3-phosphate in the cytosol. 2-dehydro-3-deoxy-D-galactonate-6-phosphate D-glyceraldehyde-3-phosphate-lyase (pyruvate-forming) (EC 4.1.2.21, 4.1.2.55), encoded by 1589_._15_._peg_._2076.
- H2O + Manninotriose -> Galactose + Melibiose in the cytosol. rxn03838 (EC 3.2.1.22), encoded by (1589_._15_._peg_._1550 or 1589_._15_._peg_._1918) or 1589_._15_._peg_._2223.

Genes: 1589_._15_._peg_._483, 1589_._15_._peg_._793, 1589_._15_._peg_._2223, 1589_._15_._peg_._3158, 1589_._15_._peg_._3342, 1589_._15_._peg_._1921, 1589_._15_._peg_._2136, 1589_._15_._peg_._1065, 1589_._15_._peg_._1923, 1589_._15_._peg_._3144, 1589_._15_._peg_._608, 1589_._15_._peg_._609, 1589_._15_._peg_._1542, 1589_._15_._peg_._1546, 1589_._15_._peg_._1563, 1589_._15_._peg_._586, 1589_._15_._peg_._1784, 1589_._15_._peg_._1550, 1589_._15_._peg_._1918, 1589_._15_._peg_._1924, 1589_._15_._peg_._26, 1589_._15_._peg_._2076